Pathway: Base excision repair - Bacillus sp. Pc3
KEGG pathway bacp03410
Organism: Bacillus sp. Pc3 (Prokaryotes > Bacteria > Bacilli > Bacillus)
The steps and any description are KEGG's general ones. This genome's genes are matched to them by orthology.
Only part of this genome's gene assignments is listed here.
Class: Genetic Information Processing > Replication and repair

Base excision repair (BER) is the predominant DNA damage repair pathway for the processing of small base lesions, derived from oxidation and alkylation damages. BER is normally defined as DNA repair initiated by lesion-specific DNA glycosylases and completed by either of the two sub-pathways: short-patch BER where only one nucleotide is replaced and long-patch BER where 2-13 nucleotides are replaced. Each sub-pathway of BER relies on the formation of protein complexes that assemble at the site of the DNA lesion and facilitate repair in a coordinated fashion. This process of complex formation appears to provide an increase in specificity and efficiency to the BER pathway, thereby facilitating the maintenance of genome integrity by preventing the accumulation of highly toxic repair intermediates.

Genes:
- SB24_09835: exodeoxyribonuclease III [K01142; EC 3.1.11.2]
- SB24_17020: endonuclease IV [K01151; EC 3.1.21.2]
- SB24_05790: DNA-3-methyladenine glycosylase [K01247; EC 3.2.2.21]
- ligA (SB24_06350): NAD-dependent DNA ligase LigA [K01972; EC 6.5.1.2]
- SB24_15605: DNA polymerase I [K02335; EC 2.7.7.7]
- SB24_05555: DNA glycosylase [K03575; EC 3.2.2.31]
- SB24_11115: uracil-DNA glycosylase [K03648; EC 3.2.2.27]
- SB24_10840: 3-methyladenine DNA glycosylase [K03652; EC 3.2.2.21]
- SB24_16335: recombinase RecJ [K07462; EC 3.1.-.-]
- SB24_15610: 5-hydroxymethyluracil DNA glycosylase [K10563; EC 3.2.2.23, 4.2.99.18]
- SB24_18465: endonuclease III [K10773; EC 3.2.2.-, 4.2.99.18]
